A KEGG organism pathway
Organism: Bacillus subtilis XF-1 (Prokaryotes > Bacteria > Bacilli > Bacillus)
Genes are placed on KEGG's reference pathway by orthology. The organism may not use every step.

Reaction sequence 1:
(1) D-Glucose 1-phosphate => UDP-glucose. UTP + D-Glucose 1-phosphate <=> Diphosphate + UDP-glucose (R00289, EC 2.7.7.9). Catalysed by UTP--glucose-1-phosphate uridylyltransferase: gtaB (C663_1874), ytdA (C663_2934).
(2) UDP-glucose => Amylose. UDP-glucose + Amylose <=> UDP + Amylose (R00292, EC 2.4.1.11). Catalysed by glycogen synthase: C663_2374.
(3) From the substrate of step 1: D-Glucose 1-phosphate => ADP-glucose. ATP + D-Glucose 1-phosphate <=> Diphosphate + ADP-glucose (R00948, EC 2.7.7.27). Catalysed by glucose-1-phosphate adenylyltransferase: glgC (C663_2946).
(4) ADP-glucose => Amylose. ADP-glucose + Amylose <=> ADP + Amylose (R02421, EC 2.4.1.21). Catalysed by starch synthase: glgA (C663_2944).
(5) Amylose <=> Starch (R02110, EC 2.4.1.18). Catalysed by 1,4-alpha-glucan branching enzyme: glgB (C663_2947).

Reaction sequence 2:
(1) Starch => D-Glucose 1-phosphate. Starch + Orthophosphate <=> Amylose + D-Glucose 1-phosphate (R02111, EC 2.4.1.1). Catalysed by glycogen phosphorylase: glgP (C663_2943); pullulanase: amyX (C663_2840).
(2) D-Glucose 1-phosphate <=> D-Glucose 6-phosphate (R08639, EC 5.4.2.2). Catalysed by phosphoglucomutase: pgcA (C663_0954).

Further reactions:
  D-Glucose 1-phosphate => CDP-glucose. CTP + D-Glucose 1-phosphate <=> Diphosphate + CDP-glucose (R00956, EC 2.7.7.33). Catalysed by glucose-1-phosphate cytidylyltransferase: rfbF (C663_0753).
  D-Glucose => D-Glucose 6-phosphate. ATP + D-Glucose <=> ADP + D-Glucose 6-phosphate (R00299, EC 2.7.1.2). Catalysed by glucokinase: glcK (C663_2369).
  beta-D-Glucose 1-phosphate <=> D-Glucose 6-phosphate (R11310, EC 5.4.2.6). Catalysed by beta-phosphoglucomutase: pgcM (C663_3341).
  D-Glucose 6-phosphate <=> D-Fructose 6-phosphate (R00771, EC 5.3.1.9). Catalysed by glucose-6-phosphate isomerase: pgi (C663_2994).
  alpha,alpha'-Trehalose 6-phosphate => D-Glucose + D-Glucose 6-phosphate. H2O + alpha,alpha'-Trehalose 6-phosphate <=> D-Glucose + D-Glucose 6-phosphate (R00837, EC 3.2.1.122, 3.2.1.93). Catalysed by trehalose-6-phosphate hydrolase: treA (C663_0803); maltose-6'-phosphate glucosidase: glvA (C663_0840).
  alpha,alpha-Trehalose => alpha,alpha'-Trehalose 6-phosphate. alpha,alpha-Trehalose + Protein N(pi)-phospho-L-histidine <=> alpha,alpha'-Trehalose 6-phosphate + Protein histidine (R02780, EC 2.7.1.201). Catalysed by sugar PTS system EIIA component: yyzE (C663_3929), ypqE (C663_2096); trehalose PTS system EIIBC or EIIBCA component: treP (C663_0802).
  Cellobiose => 6-Phospho-beta-D-glucosyl-(1,4)-D-glucose. Protein N(pi)-phospho-L-histidine + Cellobiose <=> Protein histidine + 6-Phospho-beta-D-glucosyl-(1,4)-D-glucose (R11172, EC 2.7.1.205). Catalysed by cellobiose PTS system EIIA component: gmuA (C663_0565), licA (C663_3770); cellobiose PTS system EIIB component: gmuB (C663_0564), licB (C663_3772); cellobiose PTS system EIIC component: ywbA (C663_3748), gmuC (C663_0566), licC (C663_3771).
  6-Phospho-beta-D-glucosyl-(1,4)-D-glucose => D-Glucose 6-phosphate + D-Glucose. 6-Phospho-beta-D-glucosyl-(1,4)-D-glucose + H2O <=> D-Glucose + D-Glucose 6-phosphate (R00839, EC 3.2.1.86). Catalysed by 6-phospho-beta-glucosidase: licH (C663_3769); 6-phospho-beta-glucosidase: bglC (C663_0332), gmuD (C663_0567), bglH (C663_3837), C663_3928.
  Cellulose => Cellodextrin. Cellulose + H2O <=> Cellulose + Cellodextrin (R11307, EC 3.2.1.4). Catalysed by endoglucanase: eglS (C663_1868).
  Cellodextrin <=> Cellobiose (R11308, EC 3.2.1.4). Catalysed by endoglucanase: eglS.
  Starch <=> Dextrin + Maltose (R02112, EC 3.2.1.1, 3.2.1.133). Catalysed by alpha-amylase: amyE (C663_0294); cyclomaltodextrinase / maltogenic alpha-amylase / neopullulanase: bbmA (C663_3349).
  Maltose => D-Glucose. Maltose + H2O <=> 2 D-Glucose (R00028, EC 3.2.1.20). Catalysed by alpha-glucosidase: C663_2986.
  Maltose => D-Glucose + beta-D-Glucose 1-phosphate. Maltose + Orthophosphate <=> D-Glucose + beta-D-Glucose 1-phosphate (R01555, EC 2.4.1.8). Catalysed by maltose phosphorylase: yvdK (C663_3343).
  Maltose => Maltose 6'-phosphate. Protein N(pi)-phospho-L-histidine + Maltose <=> Protein histidine + Maltose 6'-phosphate (R04111, EC 2.7.1.208). Catalysed by alpha-glucoside PTS system EIICB component: glvC (C663_0842); sugar PTS system EIIA component: yyzE, ypqE.
  Maltose 6'-phosphate => D-Glucose + D-Glucose 6-phosphate. H2O + Maltose 6'-phosphate <=> D-Glucose + D-Glucose 6-phosphate (R00838, EC 3.2.1.122). Catalysed by maltose-6'-phosphate glucosidase: glvA.
  Dextrin => D-Glucose. Dextrin + H2O <=> D-Glucose + Dextrin (R01791, EC 3.2.1.10). Catalysed by oligo-1,6-glucosidase: malL (C663_3342), ycdG (C663_0275).
  Cyclomaltodextrin => Maltodextrin. Cyclomaltodextrin + H2O <=> Maltodextrin (R03122, EC 3.2.1.54). Catalysed by cyclomaltodextrinase / maltogenic alpha-amylase / neopullulanase: bbmA.
  Maltodextrin => Maltose. Maltodextrin + H2O <=> Maltose (R11262, EC 3.2.1.1, 3.2.1.133). Catalysed by alpha-amylase: amyE; cyclomaltodextrinase / maltogenic alpha-amylase / neopullulanase: bbmA.
  Sucrose => D-Glucose + D-Fructose. Sucrose + H2O <=> D-Fructose + D-Glucose (R00801, EC 3.2.1.10, 3.2.1.20, 3.2.1.26). Catalysed by oligo-1,6-glucosidase: malL, ycdG; alpha-glucosidase: C663_2986; beta-fructofuranosidase: sacA (C663_3709).
  D-Fructose => D-Fructose 6-phosphate. ATP + D-Fructose <=> ADP + D-Fructose 6-phosphate (R00760, EC 2.7.1.4). Catalysed by fructokinase: C663_0569, C663_0635.
  Sucrose => Sucrose 6-phosphate. Sucrose + Protein N(pi)-phospho-L-histidine <=> Sucrose 6-phosphate + Protein histidine (R00811, EC 2.7.1.211). Catalysed by sucrose PTS system EIIBCA or EIIBC component: sacX (C663_3752), sacP (C663_3710), C663_0167.
  Sucrose 6-phosphate => D-Fructose + D-Glucose 6-phosphate. Sucrose 6-phosphate + H2O <=> D-Fructose + D-Glucose 6-phosphate (R03921, EC 3.2.1.26). Catalysed by beta-fructofuranosidase: sacA.
  Isomaltose => D-Glucose. Isomaltose + H2O <=> alpha-D-Glucose + D-Glucose (R01718, EC 3.2.1.10). Catalysed by oligo-1,6-glucosidase: malL, ycdG.
  Sucrose => Levan + D-Glucose. D-Glucose + Levan <=> Sucrose + Levan (R05140, EC 2.4.1.10). Catalysed by levansucrase: sacB (C663_3329).

The pathway described above: Starch and sucrose metabolism - Bacillus subtilis XF-1
KEGG pathway bsx00500
Class: Metabolism > Carbohydrate metabolism

Modules complete in this genome:
  Glycogen biosynthesis, glucose-1P => glycogen/starch (M00854)
